SRR9220351.asm1 (Gibbons-Lab/2021_microbiome_course_data): Exchange and demand reactions
Organism: an organism or community that the file does not name
267 reactions.

Boundary reactions, cytosol, leaves the system: 2-Octaprenyl-6-hydroxyphenol; 4-hydroxy-5-methyl-3(2H)-furanone; Lipoate (protein bound).
Boundary reactions, extracellular space, both ways: (R)-Propane-1,2-diol; (S)-Propane-1,2-diol; 1,4-alpha-D-glucan; 2,5-diketo-D-gluconate; 2-Dehydro-D-gluconate; 2 hydroxy 3 methyl butanoate; 2 hydroxy 3 methyl pentanoate; 2 Hydroxymethyl phenol; N 2 methyl 3 5 dinitrophenyl 4 methyl 3 5 dinitroaniline; 2 methylpropanoic acid; 2-Phosphoglycolate; 3,4-Dihydroxybenzoate; N N bis 3 5 dinitrotolyl amine; 3-Methylbutanoic acid; 3 methylbutanoic acid; 4-Aminobutanoate; 4-Aminobenzoate; 4-aminobenzoyl-glutamate; 4-Amino-5-hydroxymethyl-2-methylpyrimidine; 4-Hydroxy-benzyl alcohol; 4-Hydroxybenzoate; Trans 4 Hydroxy L proline; 4 Oxopentanoate; 5-Aminopentanoate; 5'-deoxyribose; L-alanine-L-glutamate; L-Cysteate; 4-aminobenzoate-glutamate; L Arabinitol; Acetate; Acetoacetate; Acetaldehyde; N-Acetyl-D-glucosamine; N-Acetyl-D-mannosamine; N-Acetylmuramate; N-Acetylneuraminate; R Acetoin; Acetamide; Adenine; Adenosine; Beta-Alanine; Ala L asp L; Ala L glu L; Ala-L-Thr-L; D-Alanine; L-Alanine; Ala-Gln; Ala-His; Ala-Leu; D-Alanyl-D-alanine; L-alanylglycine; N-Acetyl-D-glucosamine(anhydrous)N-Acetylmuramic acid; L-Arabinose; Arbutin; L-Arginine; L-Ascorbate; L-Asparagine; L-Aspartate; Biotin; Butyrate (n-C4:0); Benzoate; Calcium; Cellulose (n=4 repeating units); Cellobiose; Cys Gly; Choline; Choline sulfate; N,N'-diacetylchitobiose; Citrate; Chloride; Carboxymycobactin T (R=8 carbon, final carbon is carboxyl group); CO2; Coenzyme A; Co2+; L-Carnitine; Copper; Cu+; L-Cysteine; Cytidine; 2,3-dihydroxybenzoate; Diacetylchitobiose; Deoxyadenosine; Deoxycytidine; Dextrin; Deoxyguanosine; Dihydroxyacetone; Deoxyinosine; Deoxyribose; Deoxyuridine; Enterochelin; Ethanolamine; Fe2+; Iron (Fe3+); Fe(III)dicitrate; Ferrypyoverdine P putida KT2440 specific; Fe-enterobactin; Folate; Formate; D-Fructose; Fumarate; Sn-Glycero-3-phosphocholine; Glycerophosphoglycerol; Sn-Glycero-3-phospho-1-inositol; Glycerophosphoserine; Beta D-Galactose; D-Galactose; D-Galactarate; D-Galactonate; D Galactarate; Galactomannan(n=4 repeat units mannose, alpha-1,4 man); Galactomannan(n=6 repeat units mannose, alpha-1,4 man); Galactitol; D-Galacturonate; D-Glucosamine; D-Glucose; Alpha D-glucose; D Gluconate; D-Glucarate; D-Glucuronate; L-Glutamine; L-Glutamate; Beta-1,3/1,4-glucan (Barley, n=4, Glc beta1->3,4 Glc); Beta-1,3/1,4-glucan (Barley, n=6, Glc beta1->3,4 Glc); Gly asn L; Gly asp L; Gly-Cys; Glycine; Gly-Gln; Gly glu L; Gly-Leu; Gly-Met; Gly-Phe; Gly pro L C7H12N2O3; Gly-Tyr; D-Glyceraldehyde; Glycine betaine; Glycerol 2-phosphate; Glycerol 3-phosphate; (R)-Glycerate; Glycerol; Glycine-glycine-glutamine tripeptide; Oxidized glutathione; Reduced glutathione; Guanine; Hydrogen peroxide; H2O; Hydrogen sulfide; H+; Bicarbonate; Hexanesulfonate.
Boundary reactions, extracellular space, both ways: L-Histidine; Hydroquinone; Hypoxanthine; Isobutanol; Isocitrate; Indole 3 acetaldehyde; L-Isoleucine; Indole 3 acetate; Myo-Inositol; Inosine; Iron bound extracellular staphyloferrin A; Iron bound extracellular staphyloferrin B; Potassium; L-Lactate; Lactose; L-Leucine; Lipoate; Laminaribiose; L-Lysine; Lysine-glutamine-glycine tripeptide; Alpha Methyl D glucoside; L-Malate; Maltose; Maltoheptaose; Maltohexaose; Maltotriose; Maltotetraose; D-Mannose; Mannobiose (beta-1,4); 2(alpha-D-Mannosyl)-D-glycerate; Mannotriose (beta-1,4); Beta Methylglucoside; Melibiose; Methanol; Met L ala L C8H16N2O3S; D-Methionine; L-Methionine; L methionine R oxide; L Methionine S oxide; L-methionine-R-sulfoxide; L-Methionine Sulfoxide; Magnesium; Manganese; D-Mannitol 1-phosphate; D-Mannitol; Molybdate; Methanesulfonate; Nitrous oxide; Ammonium; Nitrite; Nitrate; Nitric oxide; O2; Octadecenoate (n-C18:1); L Ornithine; Ornithine; Oxalate; Phenylacetaldehyde; Phenylethyl alcohol; Phenethylamine; L-Phenylalanine; Protoheme; Phosphate; Propanoyl phosphate; Diphosphate; L-Proline; Proline-histidine-glutamine tripeptide; Putrescine; Pyoverdine P putida specific; Raffinose; D-Ribose; Riboflavin C17H20N4O6; L-Rhamnose; Sulfur; Salicylate; Salmochelin-S4; Salmochelin-S4-Fe-III; Salicin; D-Sorbitol; Selenate; D-Serine; L-Serine; Serine-glutamine-glycine tripeptide; Selenite; Sulfite; Sulfate; Spermidine; Staphyloferrin A; Staphyloferrin B; Succinate; Sucrose; Taurine; Tagatose; Thiamin; L-Threonine; Thymidine; 2 4 6 Trinitrotoluene; Trehalose; L-Tryptophan; Thiosulfate; L-Tyrosine; Undecaprenyl diphosphate; Undecaprenyl phosphate; Uracil; Urate; Urea; Uridine; L-Valine; Xanthine; Xylotriose; D-Xylose; Xylan (4 backbone units, 1 glcur side chain); Xylobiose; Zinc.